One subsystem of Path2Models BMID000000141031, a genome-scale metabolic model of Bacillus thuringiensis serovar chinensis CT-43: 15 reactions and 14 genes.
The model assigns no subsystems; reactions are grouped by the KEGG pathway of their KEGG reaction, so a group may be only a fragment of its pathway. Arrows are two-way because the pipeline did not curate directions.

- D-fructofuranose 1,6-bisphosphate(4-) <=> D-glyceraldehyde 3-phosphate + glycerone phosphate in the intracellular. D-fructose-1,6-bisphosphate D-glyceraldehyde-3-phosphate-lyase (glycerone-phosphate-forming) (EC 4.1.2.13), encoded by CT43_CH5375.
- glycerone phosphate <=> D-glyceraldehyde 3-phosphate in the intracellular. D-glyceraldehyde-3-phosphate aldose-ketose-isomerase (EC 5.3.1.1), encoded by CT43_CH5165.
- D-glyceraldehyde + glycerone phosphate <=> D-fructofuranose 1-phosphate(2-) in the intracellular. D-Fructose 1-phosphate D-glyceraldehyde-3-phosphate-lyase (EC 4.1.2.13), encoded by CT43_CH5375.
- 2 H(+) + Protein histidine + D-fructofuranose 1-phosphate(2-) <=> beta-D-fructofuranose + Protein N(pi)-phospho-L-histidine in the intracellular. Protein-N(pai)-phosphohistidine:sugar N(pai)-phosphotransferase (EC 2.7.1.69), encoded by CT43_CH3656 or CT43_CH5297.
- H(+) + ADP + beta-D-fructofuranose 6-phosphate(2-) <=> beta-D-fructofuranose + ATP in the intracellular. ATP:D-fructose 6-phosphotransferase (EC 2.7.1.1, 2.7.1.4), encoded by CT43_CH0727.
- H(+) + ADP + D-fructofuranose 1-phosphate(2-) <=> beta-D-fructofuranose + ATP in the intracellular. ATP:D-fructose 1-phosphotransferase (EC 2.7.1.3), encoded by CT43_CH3656 or CT43_CH5297.
- H(+) + D-fructofuranose 1,6-bisphosphate(4-) + ADP <=> ATP + D-fructofuranose 1-phosphate(2-) in the intracellular. ATP:D-fructose-1-phosphate 6-phosphotransferase (EC 2.7.1.56), encoded by CT43_CH3657.
- (S)-lactaldehyde + glycerone phosphate <=> L-fuculose 1-phosphate(2-) in the intracellular. L-Fuculose-1-phosphate lactaldehyde-lyase (EC 4.1.2.17), encoded by CT43_CH0325.
- H(+) + D-fructofuranose 1,6-bisphosphate(4-) + ADP <=> ATP + beta-D-fructofuranose 6-phosphate(2-) in the intracellular. ATP:D-fructose-6-phosphate 1-phosphotransferase (EC 2.7.1.11), encoded by CT43_CH4619 or CT43_CH5021 or CT43_CH5373.
- H2O + D-fructofuranose 1,6-bisphosphate(4-) <=> beta-D-fructofuranose 6-phosphate(2-) + phosphate in the intracellular. D-Fructose-1,6-bisphosphate 1-phosphohydrolase (EC 3.1.3.11), encoded by CT43_CH5021 or CT43_CH5373 or CT43_CH4619.
- beta-D-fructofuranose 6-phosphate(2-) <=> D-mannopyranose 6-phosphate(2-) in the intracellular. D-mannose-6-phosphate aldose-ketose-isomerase (EC 5.3.1.8), encoded by CT43_CH5296 or CT43_CH5302.
- alpha-D-mannose 1-phosphate(2-) <=> D-mannopyranose 6-phosphate(2-) in the intracellular. D-mannose 6-phosphate 1,6-phosphomutase (EC 5.4.2.8), encoded by CT43_CH4282.
- H(+) + D-fructofuranose 1,6-bisphosphate(4-) + phosphate <=> diphosphate(3-) + beta-D-fructofuranose 6-phosphate(2-) in the intracellular. diphosphate:D-fructose-6-phosphate 1-phosphotransferase (EC 2.7.1.90), encoded by CT43_CH4619 or CT43_CH5021 or CT43_CH5373.
- H(+) + GTP + alpha-D-mannose 1-phosphate(2-) <=> diphosphate(3-) + GDP-alpha-D-mannose in the intracellular. GTP:alpha-D-mannose-1-phosphate guanylyltransferase (EC 2.7.7.13), encoded by CT43_CH4282 or CT43_CH5303.
- H(+) + GDP-alpha-D-mannose + phosphate <=> H(+) + GDP(2-) + alpha-D-mannose 1-phosphate(2-) in the intracellular. GDP:D-mannose-1-phosphate guanylyltransferase (EC 2.7.7.22), encoded by CT43_CH4282 or CT43_CH5303.

Subsystem: Fructose and mannose metabolism